Cell Envelope Biosynthesis in an organism or community that the file does not name
Subsystem of ThominisUnknown (maureencarey/paradigm), a genome-scale metabolic model of an organism or community that the file does not name. It holds 20 reactions and 6 genes.
The model file names no subsystems; reactions are grouped by the subsystem or pathway that their identifiers have in BiGG, VMH, KEGG or MetaCyc, so a group may be only a fragment of its pathway.

- 3-Oxododecanoyl-[acyl-carrier protein] + H+ + NADPH => (R)-3-Hydroxydodecanoyl-[acyl-carrier protein] + NADP+ in the cytosol. 3-oxoacyl-[acyl-carrier-protein] reductase (n-C12:0) (EC 2.3.1.-, 2.3.1.86, 2.3.1.85, 1.1.1.100), encoded by THOM_1225-t26_1-p1 or THOM_1982-t26_1-p1.
- 3-oxo-cis-myristol-7-eoyl-[acyl-carrier protein] + H+ + NADPH => (R)-3-hydroxy-cis-myristol-7-eoyl-[acyl-carrier protein] + NADP+ in the cytosol. 3-oxoacyl-[acyl-carrier-protein] reductase (n-C14:1) (EC 1.1.1.100), encoded by THOM_1225-t26_1-p1 or THOM_1982-t26_1-p1.
- 3-oxo-cis-palm-9-eoyl-[acyl-carrier protein] + H+ + NADPH => (R)-3-hydroxy-cis-palm-9-eoyl-[acyl-carrier protein] + NADP+ in the cytosol. 3-oxoacyl-[acyl-carrier-protein] reductase (n-C16:1) (EC 1.1.1.100), encoded by THOM_1225-t26_1-p1 or THOM_1982-t26_1-p1.
- Acetyl-CoA + D-Glucosamine 1-phosphate => N-Acetyl-D-glucosamine 1-phosphate + CoA + H+ in the cytosol. Glucosamine-1-phosphate N-acetyltransferase (EC 2.3.1.157, 2.3.1.4), encoded by THOM_3149-t26_1-p1.
- N-Acetyl-D-glucosamine 1-phosphate + H+ + UTP => Diphosphate + UDP-N-acetyl-D-glucosamine in the cytosol. UDP-N-acetylglucosamine diphosphorylase (EC 2.7.7.23), encoded by THOM_3149-t26_1-p1.
- GDP + H+ + D-Mannose 1-phosphate => GDP-D-mannose + Phosphate in the cytosol. Mannose-1-phosphate guanylyltransferase (GDP) (EC 2.7.7.22), encoded by THOM_3149-t26_1-p1.
- 3-Oxotetradecanoyl-[acyl-carrier protein] + H+ + NADPH => (R)-3-Hydroxytetradecanoyl-[acyl-carrier protein] + NADP+ in the cytosol. 3-oxoacyl-[acyl-carrier-protein] reductase (n-C14:0) (EC 2.3.1.-, 2.3.1.86, 2.3.1.85, 1.1.1.100), encoded by THOM_1225-t26_1-p1 or THOM_1982-t26_1-p1.
- 3-Oxooctanoyl-[acyl-carrier protein] + H+ + NADPH => (R)-3-Hydroxyoctanoyl-[acyl-carrier protein] + NADP+ in the cytosol. 3-oxoacyl-[acyl-carrier-protein] reductase (n-C8:0) (EC 2.3.1.-, 2.3.1.86, 2.3.1.85, 1.1.1.100), encoded by THOM_1225-t26_1-p1 or THOM_1982-t26_1-p1.
- D-Glucose 1-phosphate + H+ + UTP => Diphosphate + UDPglucose in the cytosol. UTP-glucose-1-phosphate uridylyltransferase (irreversible) (EC 2.7.7.64, 2.7.7.9), encoded by THOM_1437-t26_1-p1 or THOM_3149-t26_1-p1.
- CTP + D-Glucose 1-phosphate + H+ => CDP-glucose + Diphosphate in the cytosol. Alpha-D-glucose cytidylyltransferase (EC 2.7.7.33), encoded by THOM_3149-t26_1-p1.
- 3-oxo-cis-dodec-5-enoyl-[acyl-carrier protein] + H+ + NADPH => (R)-3-hydroxy-cis-dodec-5-enoyl-[acyl-carrier protein] + NADP+ in the cytosol. 3-oxoacyl-[acyl-carrier-protein] reductase (n-C12:1) (EC 1.1.1.100), encoded by THOM_1225-t26_1-p1 or THOM_1982-t26_1-p1.
- 3-Oxohexadecanoyl-[acyl-carrier protein] + H+ + NADPH => R-3-hydroxypalmitoyl-[acyl-carrier protein] + NADP+ in the cytosol. 3-oxoacyl-[acyl-carrier-protein] reductase (n-C16:0) (EC 2.3.1.-, 2.3.1.86, 2.3.1.85, 1.1.1.100), encoded by THOM_1225-t26_1-p1 or THOM_1982-t26_1-p1.
- 3-Oxooctadecanoyl-[acyl-carrier protein] + H+ + NADPH => (R)-3-Hydroxyoctadecanoyl-[acyl-carrier protein] + NADP+ in the cytosol. 3-oxoacyl-[acyl-carrier-protein] reductase (n-C18:0) (EC 1.1.1.100), encoded by THOM_1225-t26_1-p1 or THOM_1982-t26_1-p1.
- DTTP + D-Glucose 1-phosphate + H+ => DTDPglucose + Diphosphate in the cytosol. Glucose-1-phosphate thymidylyltransferase (EC 2.7.7.24), encoded by THOM_3149-t26_1-p1.
- D-Glucosamine 1-phosphate => D-Glucosamine 6-phosphate in the cytosol. Phosphoglucosamine mutase (EC 5.4.2.10), encoded by THOM_1321-t26_1-p1.
- 3-Oxodecanoyl-[acyl-carrier protein] + H+ + NADPH => (R)-3-Hydroxydecanoyl-[acyl-carrier protein] + NADP+ in the cytosol. 3-oxoacyl-[acyl-carrier-protein] reductase (n-C10:0) (EC 2.3.1.-, 2.3.1.86, 2.3.1.85, 1.1.1.100), encoded by THOM_1225-t26_1-p1 or THOM_1982-t26_1-p1.
- 3-oxo-cis-vacc-11-enoyl-[acyl-carrier protein] + H+ + NADPH => (R)-3-hydroxy-cis-vacc-11-enoyl-[acyl-carrier protein] + NADP+ in the cytosol. 3-oxoacyl-[acyl-carrier-protein] reductase (n-C18:1) (EC 1.1.1.100), encoded by THOM_1225-t26_1-p1 or THOM_1982-t26_1-p1.
- Acetoacetyl-ACP + H+ + NADPH => (3R)-3-Hydroxyacyl-[acyl-carrier protein] + NADP+ in the cytosol. 3-oxoacyl-[acyl-carrier-protein] reductase (n-C4:0) (EC 1.1.1.100), encoded by THOM_1225-t26_1-p1 or THOM_1982-t26_1-p1.
- 3-Oxohexanoyl-[acyl-carrier protein] + H+ + NADPH => (R)-3-Hydroxyhexanoyl-[acyl-carrier protein] + NADP+ in the cytosol. 3-oxoacyl-[acyl-carrier-protein] reductase (n-C6:0) (EC 2.3.1.-, 2.3.1.86, 2.3.1.85, 1.1.1.100), encoded by THOM_1225-t26_1-p1 or THOM_1982-t26_1-p1.
- D-Fructose 6-phosphate + L-Glutamine => D-Glucosamine 6-phosphate + L-Glutamate in the cytosol. Glutamine-fructose-6-phosphate transaminase (EC 2.6.1.16), encoded by THOM_0122-t26_1-p1.